Pathway: Fatty acid metabolism - Polaribacter sp. MED152
KEGG pathway pom01212
Organism: Polaribacter sp. MED152 (Prokaryotes > Bacteria > Bacteroidota > Polaribacter)
Projected from a reference pathway through KEGG orthologs, so not all of it need apply to this organism.
Class: Pathway map

Fatty acid biosynthesis, elongation (module M00083, complete in this genome):
1) Acetyl-[acyl-carrier protein] + Malonyl-[acyl-carrier protein] => Acetoacetyl-[acp]. Acetyl-[acyl-carrier protein] + Malonyl-[acyl-carrier protein] <=> Acetoacetyl-[acp] + CO2 + Acyl-carrier protein (R04355, EC 2.3.1.179, 2.3.1.41). Catalysed by 3-oxoacyl-[acyl-carrier-protein] synthase I: fabB (MED152_08595); 3-oxoacyl-[acyl-carrier-protein] synthase II: fabF (MED152_08165).
2) Acetoacetyl-[acp] => (3R)-3-Hydroxybutanoyl-[acyl-carrier protein]. (3R)-3-Hydroxybutanoyl-[acyl-carrier protein] + NADP+ <=> Acetoacetyl-[acp] + NADPH + H+ (R04533, EC 1.1.1.100). Catalysed by 3-oxoacyl-[acyl-carrier protein] reductase: MED152_02235, MED152_05380, MED152_09810, MED152_12774.
3) (3R)-3-Hydroxybutanoyl-[acyl-carrier protein] => But-2-enoyl-[acyl-carrier protein]. (3R)-3-Hydroxybutanoyl-[acyl-carrier protein] <=> But-2-enoyl-[acyl-carrier protein] + H2O (R04428, EC 4.2.1.59). Catalysed by 3-hydroxyacyl-[acyl-carrier-protein] dehydratase: MED152_08600; UDP-3-O-[3-hydroxymyristoyl] N-acetylglucosamine deacetylase / 3-hydroxyacyl-[acyl-carrier-protein] dehydratase: lpxC (MED152_02260).
4) But-2-enoyl-[acyl-carrier protein] => Butyryl-[acp]. Butyryl-[acp] + NAD+ <=> But-2-enoyl-[acyl-carrier protein] + NADH + H+ (R04429, EC 1.3.1.9). Catalysed by enoyl-[acyl-carrier protein] reductase I: fabI (MED152_13264); enoyl-[acyl-carrier protein] reductase II: MED152_01255. Alternatively: Butyryl-[acp] + NADP+ <=> But-2-enoyl-[acyl-carrier protein] + NADPH + H+ (R04430, EC 1.3.1.10, 1.3.1.104). Catalysed by enoyl-[acyl-carrier protein] reductase I: fabI; enoyl-[acyl-carrier protein] reductase III: MED152_08610.
5) Butyryl-[acp] + Malonyl-[acyl-carrier protein] => 3-Oxohexanoyl-[acp]. Butyryl-[acp] + Malonyl-[acyl-carrier protein] <=> 3-Oxohexanoyl-[acp] + CO2 + Acyl-carrier protein (R04952, EC 2.3.1.179, 2.3.1.41). Catalysed by 3-oxoacyl-[acyl-carrier-protein] synthase I: fabB; 3-oxoacyl-[acyl-carrier-protein] synthase II: fabF.
6) 3-Oxohexanoyl-[acp] => (3R)-3-Hydroxyhexanoyl-[acyl-carrier protein]. (3R)-3-Hydroxyhexanoyl-[acyl-carrier protein] + NADP+ <=> 3-Oxohexanoyl-[acp] + NADPH + H+ (R04953, EC 1.1.1.100). Catalysed by 3-oxoacyl-[acyl-carrier protein] reductase: MED152_02235, MED152_05380, MED152_09810, MED152_12774.
7) (3R)-3-Hydroxyhexanoyl-[acyl-carrier protein] => trans-Hex-2-enoyl-[acp]. (3R)-3-Hydroxyhexanoyl-[acyl-carrier protein] <=> trans-Hex-2-enoyl-[acp] + H2O (R04954, EC 4.2.1.59). Catalysed by 3-hydroxyacyl-[acyl-carrier-protein] dehydratase: MED152_08600; UDP-3-O-[3-hydroxymyristoyl] N-acetylglucosamine deacetylase / 3-hydroxyacyl-[acyl-carrier-protein] dehydratase: lpxC.
8) trans-Hex-2-enoyl-[acp] => Hexanoyl-[acp]. Hexanoyl-[acp] + NAD+ <=> trans-Hex-2-enoyl-[acp] + NADH + H+ (R04955, EC 1.3.1.9). Catalysed by enoyl-[acyl-carrier protein] reductase I: fabI; enoyl-[acyl-carrier protein] reductase II: MED152_01255. Alternatively: Hexanoyl-[acp] + NADP+ <=> trans-Hex-2-enoyl-[acp] + NADPH + H+ (R04956, EC 1.3.1.10, 1.3.1.104). Catalysed by enoyl-[acyl-carrier protein] reductase I: fabI; enoyl-[acyl-carrier protein] reductase III: MED152_08610.
9) Hexanoyl-[acp] + Malonyl-[acyl-carrier protein] => 3-Oxooctanoyl-[acp]. Hexanoyl-[acp] + Malonyl-[acyl-carrier protein] <=> 3-Oxooctanoyl-[acp] + CO2 + Acyl-carrier protein (R04957, EC 2.3.1.179, 2.3.1.41). Catalysed by 3-oxoacyl-[acyl-carrier-protein] synthase I: fabB; 3-oxoacyl-[acyl-carrier-protein] synthase II: fabF.
10) 3-Oxooctanoyl-[acp] => (3R)-3-Hydroxyoctanoyl-[acyl-carrier protein]. (3R)-3-Hydroxyoctanoyl-[acyl-carrier protein] + NADP+ <=> 3-Oxooctanoyl-[acp] + NADPH + H+ (R04536, EC 1.1.1.100). Catalysed by 3-oxoacyl-[acyl-carrier protein] reductase: MED152_02235, MED152_05380, MED152_09810, MED152_12774.
11) (3R)-3-Hydroxyoctanoyl-[acyl-carrier protein] => trans-Oct-2-enoyl-[acp]. (3R)-3-Hydroxyoctanoyl-[acyl-carrier protein] <=> trans-Oct-2-enoyl-[acp] + H2O (R04537, EC 4.2.1.59). Catalysed by 3-hydroxyacyl-[acyl-carrier-protein] dehydratase: MED152_08600; UDP-3-O-[3-hydroxymyristoyl] N-acetylglucosamine deacetylase / 3-hydroxyacyl-[acyl-carrier-protein] dehydratase: lpxC.
12) trans-Oct-2-enoyl-[acp] => Octanoyl-[acp]. Octanoyl-[acp] + NAD+ <=> trans-Oct-2-enoyl-[acp] + NADH + H+ (R04958, EC 1.3.1.9). Catalysed by enoyl-[acyl-carrier protein] reductase I: fabI; enoyl-[acyl-carrier protein] reductase II: MED152_01255. Alternatively: Octanoyl-[acp] + NADP+ <=> trans-Oct-2-enoyl-[acp] + NADPH + H+ (R04959, EC 1.3.1.10, 1.3.1.104). Catalysed by enoyl-[acyl-carrier protein] reductase I: fabI; enoyl-[acyl-carrier protein] reductase III: MED152_08610.
13) Octanoyl-[acp] + Malonyl-[acyl-carrier protein] => 3-Oxodecanoyl-[acp]. Octanoyl-[acp] + Malonyl-[acyl-carrier protein] <=> 3-Oxodecanoyl-[acp] + CO2 + Acyl-carrier protein (R04960, EC 2.3.1.179, 2.3.1.41). Catalysed by 3-oxoacyl-[acyl-carrier-protein] synthase I: fabB; 3-oxoacyl-[acyl-carrier-protein] synthase II: fabF.
14) 3-Oxodecanoyl-[acp] => (3R)-3-Hydroxydecanoyl-[acyl-carrier protein]. (3R)-3-Hydroxydecanoyl-[acyl-carrier protein] + NADP+ <=> 3-Oxodecanoyl-[acp] + NADPH (R04534, EC 1.1.1.100). Catalysed by 3-oxoacyl-[acyl-carrier protein] reductase: MED152_02235, MED152_05380, MED152_09810, MED152_12774.
15) (3R)-3-Hydroxydecanoyl-[acyl-carrier protein] => trans-Dec-2-enoyl-[acp]. (3R)-3-Hydroxydecanoyl-[acyl-carrier protein] <=> trans-Dec-2-enoyl-[acp] + H2O (R04535, EC 4.2.1.59). Catalysed by 3-hydroxyacyl-[acyl-carrier-protein] dehydratase: MED152_08600; UDP-3-O-[3-hydroxymyristoyl] N-acetylglucosamine deacetylase / 3-hydroxyacyl-[acyl-carrier-protein] dehydratase: lpxC.
16) trans-Dec-2-enoyl-[acp] => Decanoyl-[acp]. Decanoyl-[acp] + NAD+ <=> trans-Dec-2-enoyl-[acp] + NADH + H+ (R04961, EC 1.3.1.9). Catalysed by enoyl-[acyl-carrier protein] reductase I: fabI; enoyl-[acyl-carrier protein] reductase II: MED152_01255. Alternatively: Decanoyl-[acp] + NADP+ <=> trans-Dec-2-enoyl-[acp] + NADPH + H+ (R04962, EC 1.3.1.10, 1.3.1.104). Catalysed by enoyl-[acyl-carrier protein] reductase I: fabI; enoyl-[acyl-carrier protein] reductase III: MED152_08610.
17) Decanoyl-[acp] + Malonyl-[acyl-carrier protein] => 3-Oxododecanoyl-[acp]. Decanoyl-[acp] + Malonyl-[acyl-carrier protein] <=> 3-Oxododecanoyl-[acp] + CO2 + Acyl-carrier protein (R04963, EC 2.3.1.179, 2.3.1.41). Catalysed by 3-oxoacyl-[acyl-carrier-protein] synthase I: fabB; 3-oxoacyl-[acyl-carrier-protein] synthase II: fabF.
18) 3-Oxododecanoyl-[acp] => (3R)-3-Hydroxydodecanoyl-[acyl-carrier protein]. (3R)-3-Hydroxydodecanoyl-[acyl-carrier protein] + NADP+ <=> 3-Oxododecanoyl-[acp] + NADPH + H+ (R04964, EC 1.1.1.100). Catalysed by 3-oxoacyl-[acyl-carrier protein] reductase: MED152_02235, MED152_05380, MED152_09810, MED152_12774.
19) (3R)-3-Hydroxydodecanoyl-[acyl-carrier protein] => trans-Dodec-2-enoyl-[acp]. (3R)-3-Hydroxydodecanoyl-[acyl-carrier protein] <=> trans-Dodec-2-enoyl-[acp] + H2O (R04965, EC 4.2.1.59). Catalysed by 3-hydroxyacyl-[acyl-carrier-protein] dehydratase: MED152_08600; UDP-3-O-[3-hydroxymyristoyl] N-acetylglucosamine deacetylase / 3-hydroxyacyl-[acyl-carrier-protein] dehydratase: lpxC.
20) trans-Dodec-2-enoyl-[acp] => Dodecanoyl-[acyl-carrier protein]. Dodecanoyl-[acyl-carrier protein] + NAD+ <=> trans-Dodec-2-enoyl-[acp] + NADH + H+ (R04724, EC 1.3.1.9). Catalysed by enoyl-[acyl-carrier protein] reductase I: fabI; enoyl-[acyl-carrier protein] reductase II: MED152_01255. Alternatively: Dodecanoyl-[acyl-carrier protein] + NADP+ <=> trans-Dodec-2-enoyl-[acp] + NADPH + H+ (R04725, EC 1.3.1.10, 1.3.1.104). Catalysed by enoyl-[acyl-carrier protein] reductase I: fabI; enoyl-[acyl-carrier protein] reductase III: MED152_08610.
21) Dodecanoyl-[acyl-carrier protein] + Malonyl-[acyl-carrier protein] => 3-Oxotetradecanoyl-[acp]. Dodecanoyl-[acyl-carrier protein] + Malonyl-[acyl-carrier protein] <=> 3-Oxotetradecanoyl-[acp] + CO2 + Acyl-carrier protein (R04726, EC 2.3.1.179, 2.3.1.41). Catalysed by 3-oxoacyl-[acyl-carrier-protein] synthase I: fabB; 3-oxoacyl-[acyl-carrier-protein] synthase II: fabF.
22) 3-Oxotetradecanoyl-[acp] => (3R)-3-Hydroxytetradecanoyl-[acyl-carrier protein]. (3R)-3-Hydroxytetradecanoyl-[acyl-carrier protein] + NADP+ <=> 3-Oxotetradecanoyl-[acp] + NADPH + H+ (R04566, EC 1.1.1.100). Catalysed by 3-oxoacyl-[acyl-carrier protein] reductase: MED152_02235, MED152_05380, MED152_09810, MED152_12774.
23) (3R)-3-Hydroxytetradecanoyl-[acyl-carrier protein] => trans-Tetradec-2-enoyl-[acp]. (3R)-3-Hydroxytetradecanoyl-[acyl-carrier protein] <=> trans-Tetradec-2-enoyl-[acp] + H2O (R04568, EC 4.2.1.59). Catalysed by 3-hydroxyacyl-[acyl-carrier-protein] dehydratase: MED152_08600; UDP-3-O-[3-hydroxymyristoyl] N-acetylglucosamine deacetylase / 3-hydroxyacyl-[acyl-carrier-protein] dehydratase: lpxC.
24) trans-Tetradec-2-enoyl-[acp] => Tetradecanoyl-[acp]. Tetradecanoyl-[acp] + NAD+ <=> trans-Tetradec-2-enoyl-[acp] + NADH + H+ (R04966, EC 1.3.1.9). Catalysed by enoyl-[acyl-carrier protein] reductase I: fabI; enoyl-[acyl-carrier protein] reductase II: MED152_01255. Alternatively: Tetradecanoyl-[acp] + NADP+ <=> trans-Tetradec-2-enoyl-[acp] + NADPH + H+ (R04967, EC 1.3.1.10, 1.3.1.104). Catalysed by enoyl-[acyl-carrier protein] reductase I: fabI; enoyl-[acyl-carrier protein] reductase III: MED152_08610.
25) Tetradecanoyl-[acp] + Malonyl-[acyl-carrier protein] => 3-Oxohexadecanoyl-[acp]. Tetradecanoyl-[acp] + Malonyl-[acyl-carrier protein] <=> 3-Oxohexadecanoyl-[acp] + CO2 + Acyl-carrier protein (R04968, EC 2.3.1.179, 2.3.1.41). Catalysed by 3-oxoacyl-[acyl-carrier-protein] synthase I: fabB; 3-oxoacyl-[acyl-carrier-protein] synthase II: fabF.
26) 3-Oxohexadecanoyl-[acp] => (3R)-3-Hydroxypalmitoyl-[acyl-carrier protein]. (3R)-3-Hydroxypalmitoyl-[acyl-carrier protein] + NADP+ <=> 3-Oxohexadecanoyl-[acp] + NADPH + H+ (R04543, EC 1.1.1.100). Catalysed by 3-oxoacyl-[acyl-carrier protein] reductase: MED152_02235, MED152_05380, MED152_09810, MED152_12774.
27) (3R)-3-Hydroxypalmitoyl-[acyl-carrier protein] => trans-Hexadec-2-enoyl-[acp]. (3R)-3-Hydroxypalmitoyl-[acyl-carrier protein] <=> trans-Hexadec-2-enoyl-[acp] + H2O (R04544, EC 4.2.1.59). Catalysed by 3-hydroxyacyl-[acyl-carrier-protein] dehydratase: MED152_08600; UDP-3-O-[3-hydroxymyristoyl] N-acetylglucosamine deacetylase / 3-hydroxyacyl-[acyl-carrier-protein] dehydratase: lpxC.
28) trans-Hexadec-2-enoyl-[acp] => Hexadecanoyl-[acp]. Hexadecanoyl-[acp] + NAD+ <=> trans-Hexadec-2-enoyl-[acp] + NADH + H+ (R04969, EC 1.3.1.9). Catalysed by enoyl-[acyl-carrier protein] reductase I: fabI; enoyl-[acyl-carrier protein] reductase II: MED152_01255. Alternatively: Hexadecanoyl-[acp] + NADP+ <=> trans-Hexadec-2-enoyl-[acp] + NADPH + H+ (R04970, EC 1.3.1.10, 1.3.1.104). Catalysed by enoyl-[acyl-carrier protein] reductase I: fabI; enoyl-[acyl-carrier protein] reductase III: MED152_08610.

Fatty acid biosynthesis, initiation (module M00082, complete in this genome):
1) Acetyl-CoA => Malonyl-CoA. ATP + Acetyl-CoA + HCO3- <=> ADP + Orthophosphate + Malonyl-CoA (R00742, EC 6.4.1.2). Catalysed by acetyl-CoA carboxylase, biotin carboxylase subunit: accC (MED152_09235); acetyl-CoA carboxylase carboxyl transferase subunit alpha: accA (MED152_03425); acetyl-CoA carboxylase carboxyl transferase subunit beta: accD (MED152_11114); acetyl-CoA carboxylase biotin carboxyl carrier protein: MED152_09230.
2) Malonyl-CoA => Malonyl-[acyl-carrier protein]. Malonyl-CoA + Acyl-carrier protein <=> CoA + Malonyl-[acyl-carrier protein] (R01626, EC 2.3.1.39). Catalysed by [acyl-carrier-protein] S-malonyltransferase: fabD (MED152_06810).
3) From the substrate of step 1: Acetyl-CoA => Acetyl-[acyl-carrier protein]. Reaction R01624. No gene is listed for this step.
4) Acetyl-[acyl-carrier protein] + Malonyl-[acyl-carrier protein] => Acetoacetyl-[acp]. Reaction R04355 (fabB, fabF), as in step 1 of module M00083.
- Alternative to steps 3-4: Acetyl-CoA + Malonyl-[acyl-carrier protein] => Acetoacetyl-[acp]. Acetyl-CoA + Malonyl-[acyl-carrier protein] <=> Acetoacetyl-[acp] + CoA + CO2 (R10707, EC 2.3.1.180). Catalysed by 3-oxoacyl-[acyl-carrier-protein] synthase III: fabH1 (MED152_05540), fabH3 (MED152_09225), fabH5 (MED152_13054).

beta-Oxidation (module M00087, partly present):
1) Palmitoyl-CoA => trans-Hexadec-2-enoyl-CoA. Palmitoyl-CoA + FAD <=> trans-Hexadec-2-enoyl-CoA + FADH2 (R01279, EC 1.3.8.7). Catalysed by acyl-CoA dehydrogenase: MED152_07525.
2) trans-Hexadec-2-enoyl-CoA <=> (S)-3-Hydroxyhexadecanoyl-CoA. Reaction R04738. No gene is listed for this step.
3) (S)-3-Hydroxyhexadecanoyl-CoA <=> 3-Oxopalmitoyl-CoA. (S)-3-Hydroxyhexadecanoyl-CoA + NAD+ <=> 3-Oxopalmitoyl-CoA + NADH + H+ (R04737, EC 1.1.1.35). Catalysed by 3-hydroxyacyl-CoA dehydrogenase: MED152_05285.
4) 3-Oxopalmitoyl-CoA <=> Tetradecanoyl-CoA + Acetyl-CoA. Tetradecanoyl-CoA + Acetyl-CoA <=> CoA + 3-Oxopalmitoyl-CoA (R03991, EC 2.3.1.16). Catalysed by acetyl-CoA acyltransferase: MED152_05290.
5) Tetradecanoyl-CoA => trans-Tetradec-2-enoyl-CoA. Tetradecanoyl-CoA + FAD <=> trans-Tetradec-2-enoyl-CoA + FADH2 (R03990, EC 1.3.8.7). Catalysed by acyl-CoA dehydrogenase: MED152_07525.
6) trans-Tetradec-2-enoyl-CoA <=> (S)-3-Hydroxytetradecanoyl-CoA. Reaction R04740. No gene is listed for this step.
7) (S)-3-Hydroxytetradecanoyl-CoA <=> 3-Oxotetradecanoyl-CoA. (S)-3-Hydroxytetradecanoyl-CoA + NAD+ <=> 3-Oxotetradecanoyl-CoA + NADH (R04739, EC 1.1.1.35). Catalysed by 3-hydroxyacyl-CoA dehydrogenase: MED152_05285.
8) 3-Oxotetradecanoyl-CoA <=> Lauroyl-CoA + Acetyl-CoA. Lauroyl-CoA + Acetyl-CoA <=> CoA + 3-Oxotetradecanoyl-CoA (R03858, EC 2.3.1.16). Catalysed by acetyl-CoA acyltransferase: MED152_05290.
9) Lauroyl-CoA => 2-trans-Dodecenoyl-CoA. Lauroyl-CoA + FAD <=> 2-trans-Dodecenoyl-CoA + FADH2 (R03857, EC 1.3.8.7). Catalysed by acyl-CoA dehydrogenase: MED152_07525.
10) 2-trans-Dodecenoyl-CoA <=> (S)-3-Hydroxydodecanoyl-CoA. Reaction R04170. No gene is listed for this step.
11) (S)-3-Hydroxydodecanoyl-CoA <=> 3-Oxododecanoyl-CoA. (S)-3-Hydroxydodecanoyl-CoA + NAD+ <=> 3-Oxododecanoyl-CoA + NADH + H+ (R04741, EC 1.1.1.35). Catalysed by 3-hydroxyacyl-CoA dehydrogenase: MED152_05285.
12) 3-Oxododecanoyl-CoA <=> Decanoyl-CoA + Acetyl-CoA. Decanoyl-CoA + Acetyl-CoA <=> CoA + 3-Oxododecanoyl-CoA (R04742, EC 2.3.1.16). Catalysed by acetyl-CoA acyltransferase: MED152_05290.
13) Decanoyl-CoA => trans-Dec-2-enoyl-CoA. Decanoyl-CoA + FAD <=> trans-Dec-2-enoyl-CoA + FADH2 (R04754, EC 1.3.8.7). Catalysed by acyl-CoA dehydrogenase: MED152_07525.
14) trans-Dec-2-enoyl-CoA <=> (S)-Hydroxydecanoyl-CoA. Reaction R04744. No gene is listed for this step.
15) (S)-Hydroxydecanoyl-CoA <=> 3-Oxodecanoyl-CoA. (S)-Hydroxydecanoyl-CoA + NAD+ <=> 3-Oxodecanoyl-CoA + NADH + H+ (R04743, EC 1.1.1.35). Catalysed by 3-hydroxyacyl-CoA dehydrogenase: MED152_05285.
16) 3-Oxodecanoyl-CoA <=> Octanoyl-CoA + Acetyl-CoA. Octanoyl-CoA + Acetyl-CoA <=> CoA + 3-Oxodecanoyl-CoA (R03778, EC 2.3.1.16). Catalysed by acetyl-CoA acyltransferase: MED152_05290.
17) Octanoyl-CoA => trans-Oct-2-enoyl-CoA. Octanoyl-CoA + FAD <=> trans-Oct-2-enoyl-CoA + FADH2 (R03777, EC 1.3.8.7). Catalysed by acyl-CoA dehydrogenase: MED152_07525.
18) trans-Oct-2-enoyl-CoA <=> (S)-3-Hydroxyoctanoyl-CoA. Reaction R04746. No gene is listed for this step.
19) (S)-3-Hydroxyoctanoyl-CoA <=> 3-Oxooctanoyl-CoA. (S)-3-Hydroxyoctanoyl-CoA + NAD+ <=> 3-Oxooctanoyl-CoA + NADH + H+ (R04745, EC 1.1.1.35). Catalysed by 3-hydroxyacyl-CoA dehydrogenase: MED152_05285.
20) 3-Oxooctanoyl-CoA <=> Hexanoyl-CoA + Acetyl-CoA. Hexanoyl-CoA + Acetyl-CoA <=> CoA + 3-Oxooctanoyl-CoA (R04747, EC 2.3.1.16). Catalysed by acetyl-CoA acyltransferase: MED152_05290.
21) Hexanoyl-CoA => trans-Hex-2-enoyl-CoA. Hexanoyl-CoA + FAD <=> trans-Hex-2-enoyl-CoA + FADH2 (R04751, EC 1.3.8.7). Catalysed by acyl-CoA dehydrogenase: MED152_07525.
22) trans-Hex-2-enoyl-CoA <=> (S)-Hydroxyhexanoyl-CoA. Reaction R04749. No gene is listed for this step.
23) (S)-Hydroxyhexanoyl-CoA <=> 3-Oxohexanoyl-CoA. (S)-Hydroxyhexanoyl-CoA + NAD+ <=> 3-Oxohexanoyl-CoA + NADH + H+ (R04748, EC 1.1.1.35). Catalysed by 3-hydroxyacyl-CoA dehydrogenase: MED152_05285.
24) 3-Oxohexanoyl-CoA <=> Butanoyl-CoA + Acetyl-CoA. Acetyl-CoA + Butanoyl-CoA <=> CoA + 3-Oxohexanoyl-CoA (R01177, EC 2.3.1.16, 2.3.1.9). Catalysed by acetyl-CoA C-acetyltransferase: MED152_04775; acetyl-CoA acyltransferase: MED152_05290.
25) Butanoyl-CoA <=> Crotonoyl-CoA. Butanoyl-CoA + FAD <=> FADH2 + Crotonoyl-CoA (R01175, EC 1.3.8.7). Catalysed by acyl-CoA dehydrogenase: MED152_07525.
26) Crotonoyl-CoA <=> (S)-3-Hydroxybutanoyl-CoA. Reaction R03026. No gene is listed for this step.
27) (S)-3-Hydroxybutanoyl-CoA <=> Acetoacetyl-CoA. (S)-3-Hydroxybutanoyl-CoA + NAD+ <=> Acetoacetyl-CoA + NADH + H+ (R01975, EC 1.1.1.35). Catalysed by 3-hydroxyacyl-CoA dehydrogenase: MED152_05285.
28) Acetoacetyl-CoA <=> Acetyl-CoA. 2 Acetyl-CoA <=> CoA + Acetoacetyl-CoA (R00238, EC 2.3.1.16, 2.3.1.9). Catalysed by acetyl-CoA C-acetyltransferase: MED152_04775; acetyl-CoA acyltransferase: MED152_05290.

Further reactions:
- Hexadecanoic acid => Palmitoyl-CoA. ATP + Hexadecanoic acid + CoA <=> AMP + Palmitoyl-CoA + Diphosphate (R01280, EC 6.2.1.3). Catalysed by long-chain-fatty-acid---CoA ligase: MED152_00535, MED152_00540.
- Hexadecanoyl-[acp] => 3-Oxostearoyl-[acp]. Hexadecanoyl-[acp] + Malonyl-[acyl-carrier protein] <=> 3-Oxostearoyl-[acp] + Acyl-carrier protein + CO2 (R07762, EC 2.3.1.179, 2.3.1.41). Catalysed by 3-oxoacyl-[acyl-carrier-protein] synthase I: fabB; 3-oxoacyl-[acyl-carrier-protein] synthase II: fabF.
- 3-Oxostearoyl-[acp] => (3R)-3-Hydroxyoctadecanoyl-[acyl-carrier protein]. 3-Oxostearoyl-[acp] + NADPH + H+ <=> (3R)-3-Hydroxyoctadecanoyl-[acyl-carrier protein] + NADP+ (R07763, EC 1.1.1.100). Catalysed by 3-oxoacyl-[acyl-carrier protein] reductase: MED152_02235, MED152_05380, MED152_09810, MED152_12774.
- (3R)-3-Hydroxyoctadecanoyl-[acyl-carrier protein] => (2E)-Octadecenoyl-[acp]. (3R)-3-Hydroxyoctadecanoyl-[acyl-carrier protein] <=> (2E)-Octadecenoyl-[acp] + H2O (R07764, EC 2.3.1.-, 4.2.1.-). Catalysed by 3-hydroxyacyl-[acyl-carrier-protein] dehydratase: MED152_08600.
- (2E)-Octadecenoyl-[acp] => Octadecanoyl-[acyl-carrier protein]. (2E)-Octadecenoyl-[acp] + NADH + H+ <=> Octadecanoyl-[acyl-carrier protein] + NAD+ (R07765, EC 1.3.1.9). Catalysed by enoyl-[acyl-carrier protein] reductase I: fabI; enoyl-[acyl-carrier protein] reductase II: MED152_01255.
- Links Octadecanoyl-[acyl-carrier protein] and Oleoyl-[acyl-carrier protein]. Octadecanoyl-[acyl-carrier protein] + 2 Reduced ferredoxin + Oxygen + 2 H+ <=> Oleoyl-[acyl-carrier protein] + 2 Oxidized ferredoxin + 2 H2O (R03370, EC 1.14.19.2). Catalysed by acyl-[acyl-carrier protein] desaturase: MED152_09405.

Modules complete in this genome:
- beta-Oxidation, acyl-CoA synthesis (M00086)
- Fatty acid biosynthesis, initiation (M00082)
- Fatty acid biosynthesis, elongation (M00083)
